A KEGG organism pathway
Organism: Listeria monocytogenes HCC23 (serotype 4a) (Prokaryotes > Bacteria > Bacilli > Listeria)
Genes are placed on KEGG's reference pathway by orthology. The organism may not use every step.

Reactions:
- UDP-N-acetyl-alpha-D-glucosamine <=> UDP-N-acetyl-D-mannosamine (R00420, EC 5.1.3.14). Catalysed by UDP-N-acetylglucosamine 2-epimerase (non-hydrolysing): LMHCC_0060.
- D-Glucose 1-phosphate <=> UDP-glucose. UTP + D-Glucose 1-phosphate <=> Diphosphate + UDP-glucose (R00289, EC 2.7.7.9). Catalysed by UTP--glucose-1-phosphate uridylyltransferase: galU (LMHCC_1549).
- N-Acetyl-alpha-D-glucosamine 1-phosphate => UDP-N-acetyl-alpha-D-glucosamine. UTP + N-Acetyl-alpha-D-glucosamine 1-phosphate <=> Diphosphate + UDP-N-acetyl-alpha-D-glucosamine (R00416, EC 2.7.7.23). Catalysed by bifunctional UDP-N-acetylglucosamine pyrophosphorylase / glucosamine-1-phosphate N-acetyltransferase: glmU (LMHCC_2445).

Other genes on the map:
- galE (LMHCC_0123): UDP-glucose 4-epimerase [K01784; EC 5.1.3.2]
- manA (LMHCC_0436): mannose-6-phosphate isomerase, class I [K01809; EC 5.3.1.8]
- LMHCC_1763: phosphoglucomutase (Alpha-phosphoglucomutase) (Glucosephosphomutase) (PGM) [K01840; EC 5.4.2.8]

The pathway described above: O-Antigen nucleotide sugar biosynthesis - Listeria monocytogenes HCC23 (serotype 4a)
KEGG pathway lmh00541
Class: Metabolism > Glycan biosynthesis and metabolism
